One subsystem of GCA_000018045.1 (dienerlab/2026_strain_course), a genome-scale metabolic model of an organism or community that the file does not name: 8 reactions and 9 genes.

reaction | equation | compartment | EC | gene rule | PMID
ATP:L-aspartate 4-phosphotransferase | ATP + L-Aspartate <=> ADP + 4-Phospho-L-aspartate | cytosol | 2.7.2.4 | CP000822_1_2539 or CP000822_1_2818 or CP000822_1_3242 | -
L-Aspartate-4-semialdehyde:NADP+ oxidoreductase (phosphorylating) | Phosphate + NADP + L-Aspartate4-semialdehyde <=> H+ + NADPH + 4-Phospho-L-aspartate | cytosol | 1.2.1.11 | CP000822_1_385 or CP000822_1_4030 | -
L-Aspartate-4-semialdehyde hydro-lyase (adding pyruvate and cyclizing) | Pyruvate + L-Aspartate4-semialdehyde => H2O + H+ + (2S,4S)-4-Hydroxy-2,3,4,5-tetrahydrodipicolinate | cytosol | 4.3.3.7 | CP000822_1_258 | -
2,3,4,5-Tetrahydrodipicolinate:NAD+ oxidoreductase | H+ + NADH + (2S,4S)-4-Hydroxy-2,3,4,5-tetrahydrodipicolinate => H2O + NAD + tetrahydrodipicolinate | cytosol | 1.17.1.8 | CP000822_1_2791 | -
LL-2,6-diaminoheptanedioate:2-oxoglutarate aminotransferase | 2-Oxoglutarate + LL-2,6-Diaminopimelate <=> H2O + H+ + L-Glutamate + tetrahydrodipicolinate | cytosol | 2.6.1.83 | - | -
2,3,4,5-Tetrahydrodipicolinate:NADP+ oxidoreductase | H+ + NADPH + (2S,4S)-4-Hydroxy-2,3,4,5-tetrahydrodipicolinate => H2O + NADP + tetrahydrodipicolinate | cytosol | 1.17.1.8 | CP000822_1_2791 | -
LL-2,6-Diaminoheptanedioate 2-epimerase | LL-2,6-Diaminopimelate <=> meso-2,6-Diaminopimelate | cytosol | 5.1.1.7 | CP000822_1_124 | -
meso-2,6-diaminoheptanedioate carboxy-lyase (L-lysine-forming) | H+ + meso-2,6-Diaminopimelate => CO2 + L-Lysine | cytosol | 4.1.1.20 | CP000822_1_3502 | -

Subsystem: L-lysine biosynthesis VI